One subsystem of AGORA2 Bacteroides sp 2 2 4, a genome-scale metabolic model of Bacteroides sp 2 2 4, version 2.01: 115 reactions and 21 genes.

reaction | equation | compartment | EC | gene rule | PMID
2-methylpropionyl-ACPmalonyl-[acyl-carrier-protein] C-acyltransferase (decarboxylating) | 2-methylpropionyl-ACP,isobutyryl-ACP + H+ + Malonyl-[acyl-carrier protein] -> 4-methyl-3-oxo-pentanoyl-ACP + acyl carrier protein + CO2 | cytosol | 2.3.1.41 | (469590.5.peg.1213 and 469590.5.peg.2315 and 469590.5.peg.3942 and 469590.5.peg.4060 and 469590.5.peg.4062) or (469590.5.peg.1213 and 469590.5.peg.2798) or (469590.5.peg.2315 and 469590.5.peg.2798) or (469590.5.peg.2315 and 469590.5.peg.4062) or (469590.5.peg.2798 and 469590.5.peg.3942) or (469590.5.peg.3942 and 469590.5.peg.4062) | -
4-methyl-3-oxo-pentanoyl-ACPNADP+ oxidoreductase | 4-methyl-3-oxo-pentanoyl-ACP + H+ + NADPH <-> 4-methyl-3-hydroxy-pentanoyl-ACP + NADP+ | cytosol | 1.1.1.100 | 469590.5.peg.2176 or 469590.5.peg.3356 or 469590.5.peg.3405 or 469590.5.peg.4059 or 469590.5.peg.4068 | -
4-methyl-3-hydroxy-pentanoyl-ACP hydro-lyase | 4-methyl-3-hydroxy-pentanoyl-ACP -> 4-methyl-trans-pent-2-enoyl-ACP + H2O | cytosol | 4.2.1.59 | 469590.5.peg.1884 | -
4-methyl-trans-pent-2-enoyl-ACPNAD+ oxidoreductase (A-specific) | 4-methyl-trans-pent-2-enoyl-ACP + H+ + NADH -> 4-methyl-pentanoyl-ACP + NAD+ | cytosol | 1.3.1.9 | 469590.5.peg.1872 | -
4-methyl-pentanoyl-ACPmalonyl-[acyl-carrier-protein] C-acyltransferase (decarboxylating) | 4-methyl-pentanoyl-ACP + H+ + Malonyl-[acyl-carrier protein] -> 6-methyl-3-oxo-heptanoyl-ACP + acyl carrier protein + CO2 | cytosol | 2.3.1.41 | (469590.5.peg.1213 and 469590.5.peg.2315 and 469590.5.peg.3942 and 469590.5.peg.4060 and 469590.5.peg.4062) or (469590.5.peg.1213 and 469590.5.peg.2798) or (469590.5.peg.2315 and 469590.5.peg.2798) or (469590.5.peg.2315 and 469590.5.peg.4062) or (469590.5.peg.2798 and 469590.5.peg.3942) or (469590.5.peg.3942 and 469590.5.peg.4062) | -
6-methyl-3-oxo-heptanoyl-ACPNADP+ oxidoreductase | 6-methyl-3-oxo-heptanoyl-ACP + H+ + NADPH <-> 6-methyl-3-hydroxy-heptanoyl-ACP + NADP+ | cytosol | 1.1.1.100 | 469590.5.peg.2176 or 469590.5.peg.3356 or 469590.5.peg.3405 or 469590.5.peg.4059 or 469590.5.peg.4068 | -
6-methyl-3-hydroxy-heptanoyl-ACP hydro-lyase | 6-methyl-3-hydroxy-heptanoyl-ACP -> 6-methyl-trans-hept-2-enoyl-ACP + H2O | cytosol | 4.2.1.59 | 469590.5.peg.1884 | -
6-methyl-trans-hept-2-enoyl-ACPNAD+ oxidoreductase (A-specific) | 6-methyl-trans-hept-2-enoyl-ACP + H+ + NADH -> 6-methyl-heptanoyl-ACP + NAD+ | cytosol | 1.3.1.9 | 469590.5.peg.1872 | -
6-methyl-heptanoyl-ACPmalonyl-[acyl-carrier-protein] C-acyltransferase (decarboxylating) | 6-methyl-heptanoyl-ACP + H+ + Malonyl-[acyl-carrier protein] -> 8-methyl-3-oxo-nonanoyl-ACP + acyl carrier protein + CO2 | cytosol | 2.3.1.41 | (469590.5.peg.1213 and 469590.5.peg.2315 and 469590.5.peg.3942 and 469590.5.peg.4060 and 469590.5.peg.4062) or (469590.5.peg.1213 and 469590.5.peg.2798) or (469590.5.peg.2315 and 469590.5.peg.2798) or (469590.5.peg.2315 and 469590.5.peg.4062) or (469590.5.peg.2798 and 469590.5.peg.3942) or (469590.5.peg.3942 and 469590.5.peg.4062) | -
8-methyl-3-oxo-nonanoyl-ACPNADP+ oxidoreductase | 8-methyl-3-oxo-nonanoyl-ACP + H+ + NADPH <-> 8-methyl-3-hydroxy-nonanoyl-ACP + NADP+ | cytosol | 1.1.1.100 | 469590.5.peg.2176 or 469590.5.peg.3356 or 469590.5.peg.3405 or 469590.5.peg.4059 or 469590.5.peg.4068 | -
8-methyl-3-hydroxy-nonanoyl-ACP hydro-lyase | 8-methyl-3-hydroxy-nonanoyl-ACP -> 8-methyl-trans-non-2-enoyl-ACP + H2O | cytosol | 4.2.1.59 | 469590.5.peg.1884 | -
8-methyl-trans-non-2-enoyl-ACPNAD+ oxidoreductase (A-specific) | 8-methyl-trans-non-2-enoyl-ACP + H+ + NADH -> 8-methyl-nonanoyl-ACP + NAD+ | cytosol | 1.3.1.9 | 469590.5.peg.1872 | -
8-methyl-nonanoyl-ACPmalonyl-[acyl-carrier-protein] C-acyltransferase (decarboxylating) | 8-methyl-nonanoyl-ACP + H+ + Malonyl-[acyl-carrier protein] -> 10-methyl-3-oxo-undecanoyl-ACP + acyl carrier protein + CO2 | cytosol | 2.3.1.41 | (469590.5.peg.1213 and 469590.5.peg.2315 and 469590.5.peg.3942 and 469590.5.peg.4060 and 469590.5.peg.4062) or (469590.5.peg.1213 and 469590.5.peg.2798) or (469590.5.peg.2315 and 469590.5.peg.2798) or (469590.5.peg.2315 and 469590.5.peg.4062) or (469590.5.peg.2798 and 469590.5.peg.3942) or (469590.5.peg.3942 and 469590.5.peg.4062) | -
10-methyl-3-oxo-undecanoyl-ACPNADP+ oxidoreductase | 10-methyl-3-oxo-undecanoyl-ACP + H+ + NADPH <-> 10-methyl-3-hydroxy-undecanoyl-ACP + NADP+ | cytosol | 1.1.1.100 | 469590.5.peg.2176 or 469590.5.peg.3356 or 469590.5.peg.3405 or 469590.5.peg.4059 or 469590.5.peg.4068 | -
10-methyl-3-hydroxy-undecanoyl-ACP hydro-lyase | 10-methyl-3-hydroxy-undecanoyl-ACP -> 10-methyl-trans-undec-2-enoyl-ACP + H2O | cytosol | 4.2.1.59 | 469590.5.peg.1884 | -
10-methyl-trans-undec-2-enoyl-ACPNAD+ oxidoreductase (A-specific) | 10-methyl-trans-undec-2-enoyl-ACP + H+ + NADH -> 10-methyl-undecanoyl-ACP + NAD+ | cytosol | 1.3.1.9 | 469590.5.peg.1872 | -
10-methyl-undecanoyl-ACPmalonyl-[acyl-carrier-protein] C-acyltransferase (decarboxylating) | 10-methyl-undecanoyl-ACP + H+ + Malonyl-[acyl-carrier protein] -> 12-methyl-3-oxo-tridecanoyl-ACP + acyl carrier protein + CO2 | cytosol | 2.3.1.41 | (469590.5.peg.1213 and 469590.5.peg.2315 and 469590.5.peg.3942 and 469590.5.peg.4060 and 469590.5.peg.4062) or (469590.5.peg.1213 and 469590.5.peg.2798) or (469590.5.peg.2315 and 469590.5.peg.2798) or (469590.5.peg.2315 and 469590.5.peg.4062) or (469590.5.peg.2798 and 469590.5.peg.3942) or (469590.5.peg.3942 and 469590.5.peg.4062) | -
12-methyl-3-oxo-tridecanoyl-ACPNADP+ oxidoreductase | 12-methyl-3-oxo-tridecanoyl-ACP + H+ + NADPH <-> 12-methyl-3-hydroxy-tridecanoyl-ACP + NADP+ | cytosol | 1.1.1.100 | 469590.5.peg.2176 or 469590.5.peg.3356 or 469590.5.peg.3405 or 469590.5.peg.4059 or 469590.5.peg.4068 | -
12-methyl-3-hydroxy-tridecanoyl-ACP hydro-lyase | 12-methyl-3-hydroxy-tridecanoyl-ACP -> 12-methyl-trans-tridec-2-enoyl-ACP + H2O | cytosol | 4.2.1.59 | 469590.5.peg.1884 | -
12-methyl-trans-tridec-2-enoyl-ACPNAD+ oxidoreductase (A-specific) | 12-methyl-trans-tridec-2-enoyl-ACP + H+ + NADH -> 12-methyl-tridecanoyl-ACP + NAD+ | cytosol | 1.3.1.9 | 469590.5.peg.1872 | -
12-methyl-tridecanoyl-ACPmalonyl-[acyl-carrier-protein] C-acyltransferase (decarboxylating) | 12-methyl-tridecanoyl-ACP + H+ + Malonyl-[acyl-carrier protein] -> 14-methyl-3-oxo-pentadecanoyl-ACP + acyl carrier protein + CO2 | cytosol | 2.3.1.41 | (469590.5.peg.1213 and 469590.5.peg.2315 and 469590.5.peg.3942 and 469590.5.peg.4060 and 469590.5.peg.4062) or (469590.5.peg.1213 and 469590.5.peg.2798) or (469590.5.peg.2315 and 469590.5.peg.2798) or (469590.5.peg.2315 and 469590.5.peg.4062) or (469590.5.peg.2798 and 469590.5.peg.3942) or (469590.5.peg.3942 and 469590.5.peg.4062) | -
14-methyl-3-oxo-pentadecanoyl-ACPNADP+ oxidoreductase | 14-methyl-3-oxo-pentadecanoyl-ACP + H+ + NADPH <-> 14-methyl-3-hydroxy-pentadecanoyl-ACP + NADP+ | cytosol | 1.1.1.100 | 469590.5.peg.2176 or 469590.5.peg.3356 or 469590.5.peg.3405 or 469590.5.peg.4059 or 469590.5.peg.4068 | -
14-methyl-3-hydroxy-pentadecanoyl-ACP hydro-lyase | 14-methyl-3-hydroxy-pentadecanoyl-ACP -> 14-methyl-trans-pentadec-2-enoyl-ACP + H2O | cytosol | 4.2.1.59 | 469590.5.peg.1884 | -
14-methyl-trans-pentadec-2-enoyl-ACPNAD+ oxidoreductase (A-specific) | 14-methyl-trans-pentadec-2-enoyl-ACP + H+ + NADH -> 14-methyl-pentadecanoyl-ACP + NAD+ | cytosol | 1.3.1.9 | 469590.5.peg.1872 | -
3-methylbutanoyl-ACPmalonyl-[acyl-carrier-protein] C-acyltransferase (decarboxylating) | 3-methylbutanoyl-ACP,isovaleryl-ACP + H+ + Malonyl-[acyl-carrier protein] -> 5-methyl-3-oxo-hexanoyl-ACP + acyl carrier protein + CO2 | cytosol | 2.3.1.41 | (469590.5.peg.1213 and 469590.5.peg.2315 and 469590.5.peg.3942 and 469590.5.peg.4060 and 469590.5.peg.4062) or (469590.5.peg.1213 and 469590.5.peg.2798) or (469590.5.peg.2315 and 469590.5.peg.2798) or (469590.5.peg.2315 and 469590.5.peg.4062) or (469590.5.peg.2798 and 469590.5.peg.3942) or (469590.5.peg.3942 and 469590.5.peg.4062) | -
5-methyl-3-oxo-hexanoyl-ACPNADP+ oxidoreductase | 5-methyl-3-oxo-hexanoyl-ACP + H+ + NADPH <-> 5-methyl-3-hydroxy-hexanoyl-ACP + NADP+ | cytosol | 1.1.1.100 | 469590.5.peg.2176 or 469590.5.peg.3356 or 469590.5.peg.3405 or 469590.5.peg.4059 or 469590.5.peg.4068 | -
5-methyl-3-hydroxy-hexanoyl-ACP hydro-lyase | 5-methyl-3-hydroxy-hexanoyl-ACP -> 5-methyl-trans-hex-2-enoyl-ACP + H2O | cytosol | 4.2.1.59 | 469590.5.peg.1884 | -
5-methyl-trans-hex-2-enoyl-ACPNAD+ oxidoreductase (A-specific) | 5-methyl-trans-hex-2-enoyl-ACP + H+ + NADH -> 5-methyl-hexanoyl-ACP + NAD+ | cytosol | 1.3.1.9 | 469590.5.peg.1872 | -
5-methyl-hexanoyl-ACPmalonyl-[acyl-carrier-protein] C-acyltransferase (decarboxylating) | 5-methyl-hexanoyl-ACP + H+ + Malonyl-[acyl-carrier protein] -> 7-methyl-3-oxo-octanoyl-ACP + acyl carrier protein + CO2 | cytosol | 2.3.1.41 | (469590.5.peg.1213 and 469590.5.peg.2315 and 469590.5.peg.3942 and 469590.5.peg.4060 and 469590.5.peg.4062) or (469590.5.peg.1213 and 469590.5.peg.2798) or (469590.5.peg.2315 and 469590.5.peg.2798) or (469590.5.peg.2315 and 469590.5.peg.4062) or (469590.5.peg.2798 and 469590.5.peg.3942) or (469590.5.peg.3942 and 469590.5.peg.4062) | -
7-methyl-3-oxo-octanoyl-ACPNADP+ oxidoreductase | 7-methyl-3-oxo-octanoyl-ACP + H+ + NADPH <-> 7-methyl-3-hydroxy-octanoyl-ACP + NADP+ | cytosol | 1.1.1.100 | 469590.5.peg.2176 or 469590.5.peg.3356 or 469590.5.peg.3405 or 469590.5.peg.4059 or 469590.5.peg.4068 | -
7-methyl-3-hydroxy-octanoyl-ACP hydro-lyase | 7-methyl-3-hydroxy-octanoyl-ACP -> 7-methyl-trans-oct-2-enoyl-ACP + H2O | cytosol | 4.2.1.59 | 469590.5.peg.1884 | -
7-methyl-trans-oct-2-enoyl-ACPNAD+ oxidoreductase (A-specific) | 7-methyl-trans-oct-2-enoyl-ACP + H+ + NADH -> 7-methyl-octanoyl-ACP + NAD+ | cytosol | 1.3.1.9 | 469590.5.peg.1872 | -
7-methyl-octanoyl-ACPmalonyl-[acyl-carrier-protein] C-acyltransferase (decarboxylating) | 7-methyl-octanoyl-ACP + H+ + Malonyl-[acyl-carrier protein] -> 9-methyl-3-oxo-decanoyl-ACP + acyl carrier protein + CO2 | cytosol | 2.3.1.41 | (469590.5.peg.1213 and 469590.5.peg.2315 and 469590.5.peg.3942 and 469590.5.peg.4060 and 469590.5.peg.4062) or (469590.5.peg.1213 and 469590.5.peg.2798) or (469590.5.peg.2315 and 469590.5.peg.2798) or (469590.5.peg.2315 and 469590.5.peg.4062) or (469590.5.peg.2798 and 469590.5.peg.3942) or (469590.5.peg.3942 and 469590.5.peg.4062) | -
9-methyl-3-oxo-decanoyl-ACPNADP+ oxidoreductase | 9-methyl-3-oxo-decanoyl-ACP + H+ + NADPH <-> 9-methyl-3-hydroxy-decanoyl-ACP + NADP+ | cytosol | 1.1.1.100 | 469590.5.peg.2176 or 469590.5.peg.3356 or 469590.5.peg.3405 or 469590.5.peg.4059 or 469590.5.peg.4068 | -
9-methyl-3-hydroxy-decanoyl-ACP hydro-lyase | 9-methyl-3-hydroxy-decanoyl-ACP -> 9-methyl-trans-dec-2-enoyl-ACP + H2O | cytosol | 4.2.1.59 | 469590.5.peg.1884 | -
9-methyl-trans-dec-2-enoyl-ACPNAD+ oxidoreductase (A-specific) | 9-methyl-trans-dec-2-enoyl-ACP + H+ + NADH -> 9-methyl-decanoyl-ACP + NAD+ | cytosol | 1.3.1.9 | 469590.5.peg.1872 | -
9-methyl-decanoyl-ACPmalonyl-[acyl-carrier-protein] C-acyltransferase (decarboxylating) | 9-methyl-decanoyl-ACP + H+ + Malonyl-[acyl-carrier protein] -> 11-methyl-3-oxo-dodecanoyl-ACP + acyl carrier protein + CO2 | cytosol | 2.3.1.41 | (469590.5.peg.1213 and 469590.5.peg.2315 and 469590.5.peg.3942 and 469590.5.peg.4060 and 469590.5.peg.4062) or (469590.5.peg.1213 and 469590.5.peg.2798) or (469590.5.peg.2315 and 469590.5.peg.2798) or (469590.5.peg.2315 and 469590.5.peg.4062) or (469590.5.peg.2798 and 469590.5.peg.3942) or (469590.5.peg.3942 and 469590.5.peg.4062) | -
11-methyl-3-oxo-dodecanoyl-ACPNADP+ oxidoreductase | 11-methyl-3-oxo-dodecanoyl-ACP + H+ + NADPH <-> 11-methyl-3-hydroxy-dodecanoyl-ACP + NADP+ | cytosol | 1.1.1.100 | 469590.5.peg.2176 or 469590.5.peg.3356 or 469590.5.peg.3405 or 469590.5.peg.4059 or 469590.5.peg.4068 | -
11-methyl-3-hydroxy-dodecanoyl-ACP hydro-lyase | 11-methyl-3-hydroxy-dodecanoyl-ACP -> 11-methyl-trans-dodec-2-enoyl-ACP + H2O | cytosol | 4.2.1.59 | 469590.5.peg.1884 | -
11-methyl-trans-dodec-2-enoyl-ACPNAD+ oxidoreductase (A-specific) | 11-methyl-trans-dodec-2-enoyl-ACP + H+ + NADH -> 11-methyl-dodecanoyl-ACP + NAD+ | cytosol | 1.3.1.9 | 469590.5.peg.1872 | -
11-methyl-dodecanoyl-ACPmalonyl-[acyl-carrier-protein] C-acyltransferase (decarboxylating) | 11-methyl-dodecanoyl-ACP + H+ + Malonyl-[acyl-carrier protein] -> 13-methyl-3-oxo-tetra-decanoyl-ACP + acyl carrier protein + CO2 | cytosol | 2.3.1.41 | (469590.5.peg.1213 and 469590.5.peg.2315 and 469590.5.peg.3942 and 469590.5.peg.4060 and 469590.5.peg.4062) or (469590.5.peg.1213 and 469590.5.peg.2798) or (469590.5.peg.2315 and 469590.5.peg.2798) or (469590.5.peg.2315 and 469590.5.peg.4062) or (469590.5.peg.2798 and 469590.5.peg.3942) or (469590.5.peg.3942 and 469590.5.peg.4062) | -
13-methyl-3-oxo-tetra-decanoyl-ACPNADP+ oxidoreductase | 13-methyl-3-oxo-tetra-decanoyl-ACP + H+ + NADPH <-> 13-methyl-3-hydroxy-tetra-decanoyl-ACP + NADP+ | cytosol | 1.1.1.100 | 469590.5.peg.2176 or 469590.5.peg.3356 or 469590.5.peg.3405 or 469590.5.peg.4059 or 469590.5.peg.4068 | -
13-methyl-3-hydroxy-tetra-decanoyl-ACP hydro-lyase | 13-methyl-3-hydroxy-tetra-decanoyl-ACP -> 13-methyl-trans-tetra-dec-2-enoyl-ACP + H2O | cytosol | 4.2.1.59 | 469590.5.peg.1884 | -
13-methyl-trans-tetra-dec-2-enoyl-ACPNAD+ oxidoreductase (A-specific) | 13-methyl-trans-tetra-dec-2-enoyl-ACP + H+ + NADH -> 13-methyl-tetra-decanoyl-ACP + NAD+ | cytosol | 1.3.1.9 | 469590.5.peg.1872 | -
13-methyl-tetra-decanoyl-ACPmalonyl-[acyl-carrier-protein] C-acyltransferase (decarboxylating) | 13-methyl-tetra-decanoyl-ACP + H+ + Malonyl-[acyl-carrier protein] -> 15-methyl-3-oxo-hexa-decanoyl-ACP + acyl carrier protein + CO2 | cytosol | 2.3.1.41 | (469590.5.peg.1213 and 469590.5.peg.2315 and 469590.5.peg.3942 and 469590.5.peg.4060 and 469590.5.peg.4062) or (469590.5.peg.1213 and 469590.5.peg.2798) or (469590.5.peg.2315 and 469590.5.peg.2798) or (469590.5.peg.2315 and 469590.5.peg.4062) or (469590.5.peg.2798 and 469590.5.peg.3942) or (469590.5.peg.3942 and 469590.5.peg.4062) | -
15-methyl-3-oxo-hexa-decanoyl-ACPNADP+ oxidoreductase | 15-methyl-3-oxo-hexa-decanoyl-ACP + H+ + NADPH <-> 15-methyl-3-hydroxy-hexa-decanoyl-ACP + NADP+ | cytosol | 1.1.1.100 | 469590.5.peg.2176 or 469590.5.peg.3356 or 469590.5.peg.3405 or 469590.5.peg.4059 or 469590.5.peg.4068 | -
15-methyl-3-hydroxy-hexa-decanoyl-ACP hydro-lyase | 15-methyl-3-hydroxy-hexa-decanoyl-ACP -> 15-methyl-trans-hexa-dec-2-enoyl-ACP + H2O | cytosol | 4.2.1.59 | 469590.5.peg.1884 | -
15-methyl-trans-hexa-dec-2-enoyl-ACPNAD+ oxidoreductase (A-specific) | 15-methyl-trans-hexa-dec-2-enoyl-ACP + H+ + NADH -> 15-methyl-hexa-decanoyl-ACP + NAD+ | cytosol | 1.3.1.9 | 469590.5.peg.1872 | -
4-methyl-3-oxo-hexanoyl-ACPmalonyl-[acyl-carrier-protein] C-acyltransferase (decarboxylating) | 2-methylbutanoyl-ACP,2-methylbutyryl-ACP + H+ + Malonyl-[acyl-carrier protein] -> 4-methyl-3-oxo-hexanoyl-ACP + acyl carrier protein + CO2 | cytosol | 2.3.1.41 | (469590.5.peg.1213 and 469590.5.peg.2315 and 469590.5.peg.3942 and 469590.5.peg.4060 and 469590.5.peg.4062) or (469590.5.peg.1213 and 469590.5.peg.2798) or (469590.5.peg.2315 and 469590.5.peg.2798) or (469590.5.peg.2315 and 469590.5.peg.4062) or (469590.5.peg.2798 and 469590.5.peg.3942) or (469590.5.peg.3942 and 469590.5.peg.4062) | -
4-methyl-3-oxo-hexanoyl-ACPNADP+ oxidoreductase | 4-methyl-3-oxo-hexanoyl-ACP + H+ + NADPH <-> 4-methyl-3-hydroxy-hexanoyl-ACP + NADP+ | cytosol | 1.1.1.100 | 469590.5.peg.2176 or 469590.5.peg.3356 or 469590.5.peg.3405 or 469590.5.peg.4059 or 469590.5.peg.4068 | -
4-methyl-3-hydroxy-hexanoyl-ACP hydro-lyase | 4-methyl-3-hydroxy-hexanoyl-ACP -> 4-methyl-trans-hex-2-enoyl-ACP + H2O | cytosol | 4.2.1.59 | 469590.5.peg.1884 | -
4-methyl-trans-hex-2-enoyl-ACPNAD+ oxidoreductase (A-specific) | 4-methyl-trans-hex-2-enoyl-ACP + H+ + NADH -> 4-methyl-hexanoyl-ACP + NAD+ | cytosol | 1.3.1.9 | 469590.5.peg.1872 | -
4-methyl-hexanoyl-ACPmalonyl-[acyl-carrier-protein] C-acyltransferase (decarboxylating) | 4-methyl-hexanoyl-ACP + H+ + Malonyl-[acyl-carrier protein] -> 6-methyl-3-oxo-octanoyl-ACP + acyl carrier protein + CO2 | cytosol | 2.3.1.41 | (469590.5.peg.1213 and 469590.5.peg.2315 and 469590.5.peg.3942 and 469590.5.peg.4060 and 469590.5.peg.4062) or (469590.5.peg.1213 and 469590.5.peg.2798) or (469590.5.peg.2315 and 469590.5.peg.2798) or (469590.5.peg.2315 and 469590.5.peg.4062) or (469590.5.peg.2798 and 469590.5.peg.3942) or (469590.5.peg.3942 and 469590.5.peg.4062) | -
6-methyl-3-oxo-octanoyl-ACPNADP+ oxidoreductase | 6-methyl-3-oxo-octanoyl-ACP + H+ + NADPH <-> 6-methyl-3-hydroxy-octanoyl-ACP + NADP+ | cytosol | 1.1.1.100 | 469590.5.peg.2176 or 469590.5.peg.3356 or 469590.5.peg.3405 or 469590.5.peg.4059 or 469590.5.peg.4068 | -
6-methyl-3-hydroxy-octanoyl-ACP hydro-lyase | 6-methyl-3-hydroxy-octanoyl-ACP -> 6-methyl-trans-oct-2-enoyl-ACP + H2O | cytosol | 4.2.1.59 | 469590.5.peg.1884 | -
6-methyl-trans-oct-2-enoyl-ACPNAD+ oxidoreductase (A-specific) | 6-methyl-trans-oct-2-enoyl-ACP + H+ + NADH -> 6-methyl-octanoyl-ACP + NAD+ | cytosol | 1.3.1.9 | 469590.5.peg.1872 | -
6-methyl-octanoyl-ACPmalonyl-[acyl-carrier-protein] C-acyltransferase (decarboxylating) | 6-methyl-octanoyl-ACP + H+ + Malonyl-[acyl-carrier protein] -> 8-methyl-3-oxo-decanoyl-ACP + acyl carrier protein + CO2 | cytosol | 2.3.1.41 | (469590.5.peg.1213 and 469590.5.peg.2315 and 469590.5.peg.3942 and 469590.5.peg.4060 and 469590.5.peg.4062) or (469590.5.peg.1213 and 469590.5.peg.2798) or (469590.5.peg.2315 and 469590.5.peg.2798) or (469590.5.peg.2315 and 469590.5.peg.4062) or (469590.5.peg.2798 and 469590.5.peg.3942) or (469590.5.peg.3942 and 469590.5.peg.4062) | -
8-methyl-3-oxo-decanoyl-ACPNADP+ oxidoreductase | 8-methyl-3-oxo-decanoyl-ACP + H+ + NADPH <-> 8-methyl-3-hydroxy-decanoyl-ACP + NADP+ | cytosol | 1.1.1.100 | 469590.5.peg.2176 or 469590.5.peg.3356 or 469590.5.peg.3405 or 469590.5.peg.4059 or 469590.5.peg.4068 | -
8-methyl-3-hydroxy-decanoyl-ACP hydro-lyase | 8-methyl-3-hydroxy-decanoyl-ACP -> 8-methyl-trans-dec-2-enoyl-ACP + H2O | cytosol | 4.2.1.59 | 469590.5.peg.1884 | -
8-methyl-trans-dec-2-enoyl-ACPNAD+ oxidoreductase (A-specific) | 8-methyl-trans-dec-2-enoyl-ACP + H+ + NADH -> 8-methyl-decanoyl-ACP + NAD+ | cytosol | 1.3.1.9 | 469590.5.peg.1872 | -
8-methyl-decanoyl-ACPmalonyl-[acyl-carrier-protein] C-acyltransferase (decarboxylating) | 8-methyl-decanoyl-ACP + H+ + Malonyl-[acyl-carrier protein] -> 10-methyl-3-oxo-dodecanoyl-ACP + acyl carrier protein + CO2 | cytosol | 2.3.1.41 | (469590.5.peg.1213 and 469590.5.peg.2315 and 469590.5.peg.3942 and 469590.5.peg.4060 and 469590.5.peg.4062) or (469590.5.peg.1213 and 469590.5.peg.2798) or (469590.5.peg.2315 and 469590.5.peg.2798) or (469590.5.peg.2315 and 469590.5.peg.4062) or (469590.5.peg.2798 and 469590.5.peg.3942) or (469590.5.peg.3942 and 469590.5.peg.4062) | -
10-methyl-3-oxo-dodecanoyl-ACPNADP+ oxidoreductase | 10-methyl-3-oxo-dodecanoyl-ACP + H+ + NADPH <-> 10-methyl-3-hydroxy-dodecanoyl-ACP + NADP+ | cytosol | 1.1.1.100 | 469590.5.peg.2176 or 469590.5.peg.3356 or 469590.5.peg.3405 or 469590.5.peg.4059 or 469590.5.peg.4068 | -
10-methyl-3-hydroxy-dodecanoyl-ACP hydro-lyase | 10-methyl-3-hydroxy-dodecanoyl-ACP -> 10-methyl-trans-dodec-2-enoyl-ACP + H2O | cytosol | 4.2.1.59 | 469590.5.peg.1884 | -
10-methyl-trans-dodec-2-enoyl-ACPNAD+ oxidoreductase (A-specific) | 10-methyl-trans-dodec-2-enoyl-ACP + H+ + NADH -> 10-methyl-dodecanoyl-ACP + NAD+ | cytosol | 1.3.1.9 | 469590.5.peg.1872 | -
10-methyl-dodecanoyl-ACPmalonyl-[acyl-carrier-protein] C-acyltransferase (decarboxylating) | 10-methyl-dodecanoyl-ACP + H+ + Malonyl-[acyl-carrier protein] -> 12-methyl-3-oxo-tetra-decanoyl-ACP + acyl carrier protein + CO2 | cytosol | 2.3.1.41 | (469590.5.peg.1213 and 469590.5.peg.2315 and 469590.5.peg.3942 and 469590.5.peg.4060 and 469590.5.peg.4062) or (469590.5.peg.1213 and 469590.5.peg.2798) or (469590.5.peg.2315 and 469590.5.peg.2798) or (469590.5.peg.2315 and 469590.5.peg.4062) or (469590.5.peg.2798 and 469590.5.peg.3942) or (469590.5.peg.3942 and 469590.5.peg.4062) | -
12-methyl-3-oxo-tetra-decanoyl-ACPNADP+ oxidoreductase | 12-methyl-3-oxo-tetra-decanoyl-ACP + H+ + NADPH <-> 12-methyl-3-hydroxy-tetra-decanoyl-ACP + NADP+ | cytosol | 1.1.1.100 | 469590.5.peg.2176 or 469590.5.peg.3356 or 469590.5.peg.3405 or 469590.5.peg.4059 or 469590.5.peg.4068 | -
12-methyl-3-hydroxy-tetra-decanoyl-ACP hydro-lyase | 12-methyl-3-hydroxy-tetra-decanoyl-ACP -> 12-methyl-trans-tetra-dec-2-enoyl-ACP + H2O | cytosol | 4.2.1.59 | 469590.5.peg.1884 | -
12-methyl-trans-tetra-dec-2-enoyl-ACPNAD+ oxidoreductase (A-specific) | 12-methyl-trans-tetra-dec-2-enoyl-ACP + H+ + NADH -> 12-methyl-tetra-decanoyl-ACP + NAD+ | cytosol | 1.3.1.9 | 469590.5.peg.1872 | -
12-methyl-tetra-decanoyl-ACPmalonyl-[acyl-carrier-protein] C-acyltransferase (decarboxylating) | 12-methyl-tetra-decanoyl-ACP + H+ + Malonyl-[acyl-carrier protein] -> 14-methyl-3-oxo-hexa-decanoyl-ACP + acyl carrier protein + CO2 | cytosol | 2.3.1.41 | (469590.5.peg.1213 and 469590.5.peg.2315 and 469590.5.peg.3942 and 469590.5.peg.4060 and 469590.5.peg.4062) or (469590.5.peg.1213 and 469590.5.peg.2798) or (469590.5.peg.2315 and 469590.5.peg.2798) or (469590.5.peg.2315 and 469590.5.peg.4062) or (469590.5.peg.2798 and 469590.5.peg.3942) or (469590.5.peg.3942 and 469590.5.peg.4062) | -
14-methyl-3-oxo-hexa-decanoyl-ACPNADP+ oxidoreductase | 14-methyl-3-oxo-hexa-decanoyl-ACP + H+ + NADPH <-> 14-methyl-3-hydroxy-hexa-decanoyl-ACP + NADP+ | cytosol | 1.1.1.100 | 469590.5.peg.2176 or 469590.5.peg.3356 or 469590.5.peg.3405 or 469590.5.peg.4059 or 469590.5.peg.4068 | -
14-methyl-3-hydroxy-hexa-decanoyl-ACP hydro-lyase | 14-methyl-3-hydroxy-hexa-decanoyl-ACP -> 14-methyl-trans-hexa-dec-2-enoyl-ACP + H2O | cytosol | 4.2.1.59 | 469590.5.peg.1884 | -
14-methyl-trans-hexa-dec-2-enoyl-ACPNAD+ oxidoreductase (A-specific) | 14-methyl-trans-hexa-dec-2-enoyl-ACP + H+ + NADH -> 14-methyl-hexa-decanoyl-ACP + NAD+ | cytosol | 1.3.1.9 | 469590.5.peg.1872 | -
fatty-acid--CoA ligase (tetradecanoate) | ATP + CoA + tetradecanoate (n-C14:0) <-> AMP + Diphosphate + Tetradecanoyl-CoA (n-C14:0CoA) | cytosol | - | 469590.5.peg.2576 or 469590.5.peg.2654 or 469590.5.peg.3096 or 469590.5.peg.4476 or 469590.5.peg.5101 or (469590.5.peg.749 and 469590.5.peg.750) | -
C160 Fatty Acid Activation | ATP + CoA + Hexadecanoate (n-C16:0) -> AMP + Palmitoyl-CoA (n-C16:0CoA) + Diphosphate | cytosol | 6.2.1.3 | 469590.5.peg.2576 or 469590.5.peg.2654 or 469590.5.peg.3096 or 469590.5.peg.4476 or 469590.5.peg.5101 or (469590.5.peg.749 and 469590.5.peg.750) | -
Fatty-Acid- Coenzyme A Ligase (Hexadecenoate) | ATP + CoA + Hexadecenoate (n-C16:1) <-> AMP + Hexadecenoyl-CoA (n-C16:1CoA) + Diphosphate | cytosol | - | 469590.5.peg.2576 or 469590.5.peg.2654 or 469590.5.peg.3096 or 469590.5.peg.4476 or 469590.5.peg.5101 or (469590.5.peg.749 and 469590.5.peg.750) | -
C180 Fatty Acid Activation | ATP + CoA + octadecanoate (n-C18:0) -> AMP + Diphosphate + Stearoyl-CoA (n-C18:0CoA) | cytosol | 6.2.1.3 | 469590.5.peg.2576 or 469590.5.peg.2654 or 469590.5.peg.3096 or 469590.5.peg.4476 or 469590.5.peg.5101 or (469590.5.peg.749 and 469590.5.peg.750) | -
C181 Fatty Acid Activation | ATP + CoA + octadecenoate (n-C18:1) -> AMP + Octadecenoyl-CoA (n-C18:1CoA) + Diphosphate | cytosol | 6.2.1.3 | 469590.5.peg.2576 or 469590.5.peg.2654 or 469590.5.peg.3096 or 469590.5.peg.4476 or 469590.5.peg.5101 or (469590.5.peg.749 and 469590.5.peg.750) | -
fatty-acid--CoA ligase (ANTEISO15) | ATP + CoA + Fatty acid (Anteiso-C15:0) <-> fa4coa,Anteiso-C15:0 CoA Anteisopentadecanoyl-CoA + AMP + Diphosphate | cytosol | 6.2.1.3 | 469590.5.peg.2576 or 469590.5.peg.2654 or 469590.5.peg.3096 or 469590.5.peg.4476 or 469590.5.peg.5101 or (469590.5.peg.749 and 469590.5.peg.750) | -
fatty-acid--CoA ligase (ANTEISO17) | ATP + CoA + Fatty acid (Anteiso-C17:0) <-> fa12coa,Anteiso-C17:0 CoA Anteisoheptadecanoyl-CoA + AMP + Diphosphate | cytosol | 6.2.1.3 | 469590.5.peg.2576 or 469590.5.peg.2654 or 469590.5.peg.3096 or 469590.5.peg.4476 or 469590.5.peg.5101 or (469590.5.peg.749 and 469590.5.peg.750) | -
fatty-acid--CoA ligase (ISO14) | ATP + CoA + Fatty acid (Iso-C14:0) <-> AMP + fa1coa,Iso-C14:0 CoA Isotetradecanoyl-CoA + Diphosphate | cytosol | 6.2.1.3 | 469590.5.peg.2576 or 469590.5.peg.2654 or 469590.5.peg.3096 or 469590.5.peg.4476 or 469590.5.peg.5101 or (469590.5.peg.749 and 469590.5.peg.750) | -
fatty-acid--CoA ligase (ISO15) | ATP + CoA + Fatty acid (Iso-C15:0) <-> AMP + fa3coa,Iso-C15:0 CoA Isopentadecanoyl-CoA + Diphosphate | cytosol | 6.2.1.3 | 469590.5.peg.2576 or 469590.5.peg.2654 or 469590.5.peg.3096 or 469590.5.peg.4476 or 469590.5.peg.5101 or (469590.5.peg.749 and 469590.5.peg.750) | -
fatty-acid--CoA ligase (ISO16) | ATP + CoA + Fatty acid (iso-C16:0) <-> AMP + fa6coa,Iso-C16:0 CoA Isohexadecanoyl-CoA + Diphosphate | cytosol | 6.2.1.3 | 469590.5.peg.2576 or 469590.5.peg.2654 or 469590.5.peg.3096 or 469590.5.peg.4476 or 469590.5.peg.5101 or (469590.5.peg.749 and 469590.5.peg.750) | -
fatty-acid--CoA ligase (ISO17) | ATP + CoA + Fatty acid (Iso-C17:0) <-> AMP + fa11coa, Iso-C17:0 CoA Isoheptadecanoyl-CoA + Diphosphate | cytosol | 6.2.1.3 | 469590.5.peg.2576 or 469590.5.peg.2654 or 469590.5.peg.3096 or 469590.5.peg.4476 or 469590.5.peg.5101 or (469590.5.peg.749 and 469590.5.peg.750) | -
beta-ketoacyl-ACP synthase | Acetyl-ACP + H+ + Malonyl-[acyl-carrier protein] -> acyl carrier protein + Acetoacetyl-ACP + CO2 | cytosol | 2.3.1.41 | (469590.5.peg.1213 and 469590.5.peg.2315 and 469590.5.peg.3942 and 469590.5.peg.4060 and 469590.5.peg.4062 and 469590.5.peg.4067) or (469590.5.peg.1213 and 469590.5.peg.2798) or (469590.5.peg.2315 and 469590.5.peg.2798) or (469590.5.peg.2315 and 469590.5.peg.4062) or (469590.5.peg.2798 and 469590.5.peg.3942) or (469590.5.peg.3942 and 469590.5.peg.4062) | -
3-oxoacyl-[acyl-carrier-protein] reductase (n-C4:0) | Acetoacetyl-ACP + H+ + NADPH <-> (3R)-3-Hydroxyacyl-[acyl-carrier protein] + NADP+ | cytosol | 1.1.1.100 | 469590.5.peg.2176 or 469590.5.peg.3356 or 469590.5.peg.3405 or 469590.5.peg.4059 or 469590.5.peg.4068 | -
3-hydroxyacyl-[acyl-carrier-protein] dehydratase (n-C4:0) | (3R)-3-Hydroxyacyl-[acyl-carrier protein] -> But-2-enoyl-[acyl-carrier protein] + H2O | cytosol | 4.2.1.59 | 469590.5.peg.1884 | -
enoyl-[acyl-carrier-protein] reductase (NADH) (n-C4:0) | But-2-enoyl-[acyl-carrier protein] + H+ + NADH -> Butyryl-ACP (n-C4:0ACP) + NAD+ | cytosol | 1.3.1.9 | 469590.5.peg.1872 | -
3-oxoacyl-[acyl-carrier-protein] synthase (n-C6:0) | Butyryl-ACP (n-C4:0ACP) + H+ + Malonyl-[acyl-carrier protein] -> 3-Oxohexanoyl-[acyl-carrier protein] + acyl carrier protein + CO2 | cytosol | 2.3.1.41 | (469590.5.peg.1213 and 469590.5.peg.2315 and 469590.5.peg.3942 and 469590.5.peg.4060 and 469590.5.peg.4062 and 469590.5.peg.4067) or (469590.5.peg.1213 and 469590.5.peg.2798) or (469590.5.peg.2315 and 469590.5.peg.2798) or (469590.5.peg.2315 and 469590.5.peg.4062) or (469590.5.peg.2798 and 469590.5.peg.3942) or (469590.5.peg.3942 and 469590.5.peg.4062) | -
3-oxoacyl-[acyl-carrier-protein] reductase (n-C6:0) | 3-Oxohexanoyl-[acyl-carrier protein] + H+ + NADPH <-> (R)-3-Hydroxyhexanoyl-[acyl-carrier protein] + NADP+ | cytosol | 1.1.1.100 | 469590.5.peg.2176 or 469590.5.peg.3356 or 469590.5.peg.3405 or 469590.5.peg.4059 or 469590.5.peg.4068 | -
3-hydroxyacyl-[acyl-carrier-protein] dehydratase (n-C6:0) | (R)-3-Hydroxyhexanoyl-[acyl-carrier protein] -> H2O + trans-Hex-2-enoyl-[acyl-carrier protein] | cytosol | 4.2.1.59 | 469590.5.peg.1884 | -
enoyl-[acyl-carrier-protein] reductase (NADH) (n-C6:0) | H+ + NADH + trans-Hex-2-enoyl-[acyl-carrier protein] -> Hexanoyl-ACP (n-C6:0ACP) + NAD+ | cytosol | 1.3.1.9 | 469590.5.peg.1872 | -
3-oxoacyl-[acyl-carrier-protein] synthase (n-C8:0) | H+ + Hexanoyl-ACP (n-C6:0ACP) + Malonyl-[acyl-carrier protein] -> 3-Oxooctanoyl-[acyl-carrier protein] + acyl carrier protein + CO2 | cytosol | 2.3.1.41 | (469590.5.peg.1213 and 469590.5.peg.2315 and 469590.5.peg.3942 and 469590.5.peg.4060 and 469590.5.peg.4062 and 469590.5.peg.4067) or (469590.5.peg.1213 and 469590.5.peg.2798) or (469590.5.peg.2315 and 469590.5.peg.2798) or (469590.5.peg.2315 and 469590.5.peg.4062) or (469590.5.peg.2798 and 469590.5.peg.3942) or (469590.5.peg.3942 and 469590.5.peg.4062) | -
3-oxoacyl-[acyl-carrier-protein] reductase (n-C8:0) | 3-Oxooctanoyl-[acyl-carrier protein] + H+ + NADPH <-> (R)-3-Hydroxyoctanoyl-[acyl-carrier protein] + NADP+ | cytosol | 1.1.1.100 | 469590.5.peg.2176 or 469590.5.peg.3356 or 469590.5.peg.3405 or 469590.5.peg.4059 or 469590.5.peg.4068 | -
3-hydroxyacyl-[acyl-carrier-protein] dehydratase (n-C8:0) | (R)-3-Hydroxyoctanoyl-[acyl-carrier protein] -> H2O + trans-Oct-2-enoyl-[acyl-carrier protein] | cytosol | 4.2.1.59 | 469590.5.peg.1884 | -
enoyl-[acyl-carrier-protein] reductase (NADH) (n-C8:0) | H+ + NADH + trans-Oct-2-enoyl-[acyl-carrier protein] -> NAD+ + Octanoyl-ACP (n-C8:0ACP) | cytosol | 1.3.1.9 | 469590.5.peg.1872 | -
3-oxoacyl-[acyl-carrier-protein] synthase (n-C10:0) | H+ + Malonyl-[acyl-carrier protein] + Octanoyl-ACP (n-C8:0ACP) -> 3-Oxodecanoyl-[acyl-carrier protein] + acyl carrier protein + CO2 | cytosol | 2.3.1.41 | (469590.5.peg.1213 and 469590.5.peg.2315 and 469590.5.peg.3942 and 469590.5.peg.4060 and 469590.5.peg.4062 and 469590.5.peg.4067) or (469590.5.peg.1213 and 469590.5.peg.2798) or (469590.5.peg.2315 and 469590.5.peg.2798) or (469590.5.peg.2315 and 469590.5.peg.4062) or (469590.5.peg.2798 and 469590.5.peg.3942) or (469590.5.peg.3942 and 469590.5.peg.4062) | -
3-oxoacyl-[acyl-carrier-protein] reductase (n-C10:0) | 3-Oxodecanoyl-[acyl-carrier protein] + H+ + NADPH <-> (R)-3-Hydroxydecanoyl-[acyl-carrier protein] + NADP+ | cytosol | 1.1.1.100 | 469590.5.peg.2176 or 469590.5.peg.3356 or 469590.5.peg.3405 or 469590.5.peg.4059 or 469590.5.peg.4068 | -
3-hydroxyacyl-[acyl-carrier-protein] dehydratase (n-C10:0) | (R)-3-Hydroxydecanoyl-[acyl-carrier protein] -> H2O + trans-Dec-2-enoyl-[acyl-carrier protein] | cytosol | 4.2.1.59 | 469590.5.peg.1884 | -
enoyl-[acyl-carrier-protein] reductase (NADH) (n-C10:0) | H+ + NADH + trans-Dec-2-enoyl-[acyl-carrier protein] -> Decanoyl-ACP (n-C10:0ACP) + NAD+ | cytosol | 1.3.1.9 | 469590.5.peg.1872 | -
3-oxoacyl-[acyl-carrier-protein] synthase (n-C12:0) | Decanoyl-ACP (n-C10:0ACP) + H+ + Malonyl-[acyl-carrier protein] -> 3-Oxododecanoyl-[acyl-carrier protein] + acyl carrier protein + CO2 | cytosol | 2.3.1.41 | (469590.5.peg.1213 and 469590.5.peg.2315 and 469590.5.peg.3942 and 469590.5.peg.4060 and 469590.5.peg.4062 and 469590.5.peg.4067) or (469590.5.peg.1213 and 469590.5.peg.2798) or (469590.5.peg.2315 and 469590.5.peg.2798) or (469590.5.peg.2315 and 469590.5.peg.4062) or (469590.5.peg.2798 and 469590.5.peg.3942) or (469590.5.peg.3942 and 469590.5.peg.4062) | -
3-oxoacyl-[acyl-carrier-protein] reductase (n-C12:0) | 3-Oxododecanoyl-[acyl-carrier protein] + H+ + NADPH <-> (R)-3-Hydroxydodecanoyl-[acyl-carrier protein] + NADP+ | cytosol | 1.1.1.100 | 469590.5.peg.2176 or 469590.5.peg.3356 or 469590.5.peg.3405 or 469590.5.peg.4059 or 469590.5.peg.4068 | -
3-hydroxyacyl-[acyl-carrier-protein] dehydratase (n-C12:0) | (R)-3-Hydroxydodecanoyl-[acyl-carrier protein] -> H2O + trans-Dodec-2-enoyl-[acyl-carrier protein] | cytosol | 4.2.1.59 | 469590.5.peg.1884 | -
enoyl-[acyl-carrier-protein] reductase (NADH) (n-C12:0) | H+ + NADH + trans-Dodec-2-enoyl-[acyl-carrier protein] -> Dodecanoyl-ACP (n-C12:0ACP) + NAD+ | cytosol | 1.3.1.9 | 469590.5.peg.1872 | -
3-oxoacyl-[acyl-carrier-protein] synthase (n-C14:0) | Dodecanoyl-ACP (n-C12:0ACP) + H+ + Malonyl-[acyl-carrier protein] -> 3-Oxotetradecanoyl-[acyl-carrier protein] + acyl carrier protein + CO2 | cytosol | 2.3.1.41 | (469590.5.peg.1213 and 469590.5.peg.2315 and 469590.5.peg.3942 and 469590.5.peg.4060 and 469590.5.peg.4062 and 469590.5.peg.4067) or (469590.5.peg.1213 and 469590.5.peg.2798) or (469590.5.peg.2315 and 469590.5.peg.2798) or (469590.5.peg.2315 and 469590.5.peg.4062) or (469590.5.peg.2798 and 469590.5.peg.3942) or (469590.5.peg.3942 and 469590.5.peg.4062) | -
3-oxoacyl-[acyl-carrier-protein] reductase (n-C14:0) | 3-Oxotetradecanoyl-[acyl-carrier protein] + H+ + NADPH <-> (R)-3-Hydroxytetradecanoyl-[acyl-carrier protein] + NADP+ | cytosol | 1.1.1.100 | 469590.5.peg.2176 or 469590.5.peg.3356 or 469590.5.peg.3405 or 469590.5.peg.4059 or 469590.5.peg.4068 | -
3-hydroxyacyl-[acyl-carrier-protein] dehydratase (n-C14:0) | (R)-3-Hydroxytetradecanoyl-[acyl-carrier protein] -> H2O + trans-Tetradec-2-enoyl-[acyl-carrier protein] | cytosol | 4.2.1.59 | 469590.5.peg.1884 | -
enoyl-[acyl-carrier-protein] reductase (NADH) (n-C14:0) | H+ + NADH + trans-Tetradec-2-enoyl-[acyl-carrier protein] -> Myristoyl-ACP (n-C14:0ACP) + NAD+ | cytosol | 1.3.1.9 | 469590.5.peg.1872 | -
3-oxoacyl-[acyl-carrier-protein] synthase (n-C16:0) | H+ + Malonyl-[acyl-carrier protein] + Myristoyl-ACP (n-C14:0ACP) -> 3-Oxohexadecanoyl-[acyl-carrier protein] + acyl carrier protein + CO2 | cytosol | 2.3.1.41 | (469590.5.peg.1213 and 469590.5.peg.2315 and 469590.5.peg.3942 and 469590.5.peg.4060 and 469590.5.peg.4062 and 469590.5.peg.4067) or (469590.5.peg.1213 and 469590.5.peg.2798) or (469590.5.peg.2315 and 469590.5.peg.2798) or (469590.5.peg.2315 and 469590.5.peg.4062) or (469590.5.peg.2798 and 469590.5.peg.3942) or (469590.5.peg.3942 and 469590.5.peg.4062) | -
3-oxoacyl-[acyl-carrier-protein] reductase (n-C16:0) | 3-Oxohexadecanoyl-[acyl-carrier protein] + H+ + NADPH <-> R-3-hydroxypalmitoyl-[acyl-carrier protein] + NADP+ | cytosol | 1.1.1.100 | 469590.5.peg.2176 or 469590.5.peg.3356 or 469590.5.peg.3405 or 469590.5.peg.4059 or 469590.5.peg.4068 | -
3-hydroxyacyl-[acyl-carrier-protein] dehydratase (n-C16:0) | R-3-hydroxypalmitoyl-[acyl-carrier protein] -> H2O + trans-Hexadec-2-enoyl-[acyl-carrier protein] | cytosol | 4.2.1.59 | 469590.5.peg.1884 | -
enoyl-[acyl-carrier-protein] reductase (NADH) (n-C16:0) | H+ + NADH + trans-Hexadec-2-enoyl-[acyl-carrier protein] -> NAD+ + Palmitoyl-ACP (n-C16:0ACP) | cytosol | 1.3.1.9 | 469590.5.peg.1872 | -
3-oxoacyl-[acyl-carrier-protein] synthase (n-C18:0) | H+ + Malonyl-[acyl-carrier protein] + Palmitoyl-ACP (n-C16:0ACP) -> 3-Oxooctadecanoyl-[acyl-carrier protein] + acyl carrier protein + CO2 | cytosol | 2.3.1.41 | (469590.5.peg.1213 and 469590.5.peg.2315 and 469590.5.peg.3942 and 469590.5.peg.4060 and 469590.5.peg.4062) or (469590.5.peg.1213 and 469590.5.peg.2798) or (469590.5.peg.2315 and 469590.5.peg.2798) or (469590.5.peg.2315 and 469590.5.peg.4062) or (469590.5.peg.2798 and 469590.5.peg.3942) or (469590.5.peg.3942 and 469590.5.peg.4062) | -
3-oxoacyl-[acyl-carrier-protein] reductase (n-C18:0) | 3-Oxooctadecanoyl-[acyl-carrier protein] + H+ + NADPH <-> (R)-3-Hydroxyoctadecanoyl-[acyl-carrier protein] + NADP+ | cytosol | 1.1.1.100 | 469590.5.peg.2176 or 469590.5.peg.3356 or 469590.5.peg.3405 or 469590.5.peg.4059 or 469590.5.peg.4068 | -
3-hydroxyacyl-[acyl-carrier-protein] dehydratase (n-C18:0) | (R)-3-Hydroxyoctadecanoyl-[acyl-carrier protein] -> H2O + trans-octadec-2-enoyl-[acyl-carrier protein] | cytosol | 4.2.1.59 | 469590.5.peg.1884 | -
enoyl-[acyl-carrier-protein] reductase (NADH) (n-C18:0) | H+ + NADH + trans-octadec-2-enoyl-[acyl-carrier protein] -> NAD+ + Octadecanoyl-ACP (n-C18:0ACP) | cytosol | 1.3.1.9 | 469590.5.peg.1872 | -

Subsystem: Fatty acid synthesis